One subsystem of Leptospira_interrogans_serovar_Lai_str._56601_SEED_model (yw595/SEED), a genome-scale metabolic model of Leptospira interrogans serovar Lai str. 56601: 6 reactions and 7 genes.

1. ATP:cob(I)yrinic acid-a,c-diamide Cobeta-adenosyltransferase, EC 2.5.1.17
   ATP + Cob(I)yrinate diamide ⇌ Triphosphate + Adenosyl cobyrinate diamide  (cytosol)
   Genes: (peg.2415) or (peg.4515)

2. adenosylcobyric acid synthase (glutamine-hydrolysing), EC 6.3.5.10
   4 H2O + 4 ATP + 4 L-Glutamine + Adenosyl cobyrinate diamide ⇌ 4 ADP + 4 Phosphate + 4 L-Glutamate + 4 H+ + Adenosylcobyric acid  (cytosol)
   Genes: peg.4511

3. Adenosyl cobinamide phosphate guanyltransferase, EC 2.7.7.62
   GTP + H+ + Adenosyl cobinamide phosphate ⇌ PPi + Adenosylcobinamide-GDP  (cytosol)
   Genes: peg.4512

4. Adenosylcobalamin 5'-phosphate synthase, EC 2.7.8.26
   alpha-Ribazole + Adenosylcobinamide-GDP ⇌ GMP + Calomide  (cytosol)
   Genes: peg.4204

5. Nicotinate-nucleotide:dimethylbenzimidazole, EC 2.4.2.21
   Nicotinate ribonucleotide + Dimethylbenzimidazole ⇌ H+ + Niacin + alpha-Ribazole 5'-phosphate  (cytosol)
   Genes: peg.4203

6. alpha-ribazole 5-phosphate phosphatase, EC 3.1.3.73
   H2O + alpha-Ribazole 5'-phosphate → Phosphate + H+ + alpha-Ribazole  (cytosol)
   Genes: peg.4205

Genes: peg.2415, peg.4515, peg.4204, peg.4205, peg.4512, peg.4511, peg.4203

Subsystem: Cobalamin synthesis